Thiamine metabolism in Gardnerella vaginalis
Subsystem of 2702.445 (emmamglass/bacterialvaginosis_interactions), a genome-scale metabolic model of Gardnerella vaginalis. It holds 7 reactions and 5 genes.
The model file names no subsystems; reactions are grouped by the subsystem or pathway that their identifiers have in BiGG, VMH, KEGG or MetaCyc, so a group may be only a fragment of its pathway.
Identifiers like gvh:HMPREF9231_0569 are KEGG genes, often of other species, which seem to stand in for this genome's matching genes.

reaction | equation | compartment | EC | gene rule | PMID
Thiamin Hydrolase | Toxopyrimidine + 4-Methyl-5--2-hydroxyethyl-thiazole → H2O + Thiamin | cytosol | 3.5.99.2 | gvh:HMPREF9231_0569 | -
Thiamine Pyrophosphokinase | ATP + Thiamin ⇌ AMP + TPP + H+ | cytosol | 2.7.6.2 | gvg:HMPREF0421_21167 | -
Thiamin Diphosphate Phosphohydrolase | H2O + TPP ⇌ Phosphate + H+ + Thiamine phosphate | cytosol | 3.6.1.15 | psuu:Psuf_007680 | -
Rxnqt-4191.D | Thiamine phosphate + H2O → Phosphate + H+ + Thiamin | cytosol | 3.1.3.-, 3.1.3.100, 3.1.3.2 | psuu:Psuf_007680 | -
Hydroxymethylpyrimidine Kinase (Phosphorylating) | ATP + Toxopyrimidine ⇌ ADP + H+ + 4-Amino-5-phosphomethyl-2-methylpyrimidine | cytosol | 2.7.1.49 | gvg:HMPREF0421_20209 | -
Hydroxymethylpyrimidine Phosphokinase | 4-Amino-5-phosphomethyl-2-methylpyrimidine + ATP ⇌ 4-Amino-2-methyl-5-diphosphomethylpyrimidine + ADP | cytosol | 2.7.4.7 | gvg:HMPREF0421_20209 | -
Hydroxyethylthiazole Kinase | ATP + 4-Methyl-5--2-hydroxyethyl-thiazole ⇌ 4-Methyl-5--2-phosphoethyl-thiazole + ADP + H+ | cytosol | 2.7.1.50 | gvh:HMPREF9231_0090 | -